Tryptophan metabolism in Escherichia coli 2864350
Subsystem of AGORA2 Escherichia coli 2864350, a genome-scale metabolic model of Escherichia coli 2864350, version 2.01. It holds 18 reactions and 29 genes.

1. 5-Hydroxy-L-Tryptophan Decarboxy-Lyase, EC 4.1.1.28
   5-hydroxy-L-tryptophan + H+ -> CO2 + Serotonin  (cytosol)
   Genes: EC2864350_RS23275 or WP_001005579.1

2. 5-Hydroxykynurenamine Decarboxy-Lyase, EC 4.1.1.28
   5-hydroxykynurenine + H+ -> 5-Hydroxykynurenamine + CO2  (cytosol)
   Genes: WP_001005579.1 or EC2864350_RS23275

3. Acetyl Coenzyme A C-Acetyltransferase, EC 2.3.1.9
   2 Acetyl-CoA <-> Acetoacetyl-CoA + CoA  (cytosol)
   Genes: (EC2864350_RS13980 or WP_000531953.1 or WP_000438743.1 or EC2864350_RS14540 or EC2864350_RS22620) or (EC2864350_RS17120 or EC2864350_RS14540 or EC2864350_RS22620 or WP_000656045.1 or WP_001206184.1 or WP_000786517.1 or EC2864350_RS13980)

4. anthranilate synthase, EC 4.1.3.27
   chorismate + L-glutamine -> anthranilate + L-glutamate + H+ + Pyruvate  (cytosol)
   Genes: 1116025.3.1784_2_5.peg or 1116025.3.1785_1.peg

5. anthranilate phosphoribosyltransferase, EC 2.4.2.18
   anthranilate + 5-Phospho-alpha-D-ribose 1-diphosphate -> Diphosphate + N-(5-Phospho-D-ribosyl)anthranilate  (cytosol)
   Genes: 1116025.3.1784_2_5.peg

6. phosphoribosylanthranilate isomerase, EC 5.3.1.24
   N-(5-Phospho-D-ribosyl)anthranilate <-> 1-(2-Carboxyphenylamino)-1-deoxy-D-ribulose 5-phosphate  (cytosol)
   Genes: 1116025.3.1783_9_6.peg

7. indole-3-glycerol-phosphate synthase, EC 4.1.1.48
   1-(2-Carboxyphenylamino)-1-deoxy-D-ribulose 5-phosphate + H+ -> C-(3-Indolyl)-glycerol 3-phosphate + CO2 + H2O  (cytosol)
   Genes: 1116025.3.1783_9_6.peg

8. tryptophan synthase (indoleglycerol phosphate), EC 4.2.1.20
   C-(3-Indolyl)-glycerol 3-phosphate + L-serine -> Glyceraldehyde 3-phosphate + H2O + L-tryptophan  (cytosol)
   Genes: 1116025.3.1781_10.peg or 1116025.3.1782_11.peg

9. (1S,2R)-1-C-(indol-3-yl)glycerol 3-phosphate, EC 4.2.1.20
   C-(3-Indolyl)-glycerol 3-phosphate <-> Glyceraldehyde 3-phosphate + Indole  (cytosol)
   Genes: (EC2864350_RS09135 and EC2864350_RS09130) or EC2864350_RS04210

10. tryptophan synthase (indole), EC 4.2.1.122, 4.2.1.20
   Indole + L-serine -> H2O + L-tryptophan  (cytosol)
   Genes: (EC2864350_RS09135 and EC2864350_RS09130) or EC2864350_RS04210

11. L-Tryptophan Decarboxy-Lyase, EC 4.1.1.28
   H+ + L-tryptophan -> CO2 + Tryptamine  (cytosol)
   Genes: WP_001005579.1 or EC2864350_RS23275

12. Tryptophan 2-monooxygenase, EC 1.13.12.3
   O2 + L-tryptophan -> CO2 + H2O + Indole-3-acetamide  (cytosol)

13. Tryptophanase (L-tryptophan) irreversible
   H2O + L-tryptophan -> Indole + Ammonium + Pyruvate  (cytosol)

14. anthranilate synthase 2, EC 4.1.3.27
   chorismate + Ammonium -> anthranilate + H2O + H+ + Pyruvate  (cytosol)
   Genes: (EC2864350_RS09150 and EC2864350_RS09145) or (WP_000052205.1 or EC2864350_RS04040)

15. 5-(2-Formylethyl)-4,6-dihydroxypicolinate: NADP+ Oxidoreductase
   5-(beta-Formylethyl)-4,6-dihydroxypicolinate + H2O + NADP+ <-> 5-(beta-Carboxyethyl)-4,6-dihydroxypicolinate + 2 H+ + NADPH  (cytosol)
   Genes: WP_001289176.1 or EC2864350_RS20430 or WP_001402597.1

16. 5-(2-Formylethyl)-4,6-dihydroxypicolinate: NAD+ Oxidoreductase
   5-(beta-Formylethyl)-4,6-dihydroxypicolinate + H2O + NAD+ <-> 5-(beta-Carboxyethyl)-4,6-dihydroxypicolinate + 2 H+ + NADH  (cytosol)
   Genes: WP_001289176.1 or EC2864350_RS20430 or WP_001402597.1

17. Catalase, EC 1.11.1.6
   2 3-hydroxyanthranilate + 4 O2 -> Cinnavalininate + 2 Hydrogen peroxide + 4 H+ + 2 superoxide  (cytosol)
   Genes: EC2864350_RS11335 or EC2864350_RS23205

18. Picolinic Acid Decarboxylase, EC 4.1.1.45
   cis,cis-2-amino-3-(3-oxoprop-1-enyl)but-2-enedioate + H+ -> 2-aminomuconate 6-semialdehyde(1-) + CO2  (cytosol)
   Genes: WP_001265681.1